A KEGG organism pathway
Organism: Streptococcus thermophilus ASCC 1275 (Prokaryotes > Bacteria > Bacilli > Streptococcus)
Genes are placed on KEGG's reference pathway by orthology. The organism may not use every step.
Only part of this genome's gene assignments is listed here.

[Reaction sequence 1]
1) Pyruvate => (S)-2-Acetolactate. (S)-2-Acetolactate + CO2 <=> 2 Pyruvate (R00226, EC 2.2.1.6). Catalysed by acetolactate synthase I/II/III large subunit: T303_00300; acetolactate synthase I/III small subunit: T303_00295.
2) (S)-2-Acetolactate <=> 3-Hydroxy-3-methyl-2-oxobutanoic acid (R05071, EC 1.1.1.86). Catalysed by ketol-acid reductoisomerase: T303_00290.
3) 3-Hydroxy-3-methyl-2-oxobutanoic acid => (R)-2,3-Dihydroxy-3-methylbutanoate. (R)-2,3-Dihydroxy-3-methylbutanoate + NADP+ <=> 3-Hydroxy-3-methyl-2-oxobutanoic acid + NADPH + H+ (R04440, EC 1.1.1.86). Catalysed by ketol-acid reductoisomerase: T303_00290.
* Alternative to steps 2-3: (S)-2-Acetolactate => (R)-2,3-Dihydroxy-3-methylbutanoate. (R)-2,3-Dihydroxy-3-methylbutanoate + NADP+ <=> (S)-2-Acetolactate + NADPH + H+ (R04439, EC 1.1.1.86). Catalysed by ketol-acid reductoisomerase: T303_00290.
4) (R)-2,3-Dihydroxy-3-methylbutanoate => 3-Methyl-2-oxobutanoic acid. (R)-2,3-Dihydroxy-3-methylbutanoate <=> 3-Methyl-2-oxobutanoic acid + H2O (R04441, EC 4.2.1.9). Catalysed by dihydroxy-acid dehydratase: T303_08845.
5) 3-Methyl-2-oxobutanoic acid <=> L-Valine. L-Valine + 2-Oxoglutarate <=> 3-Methyl-2-oxobutanoic acid + L-Glutamate (R01214, EC 2.6.1.42). Catalysed by branched-chain amino acid aminotransferase: T303_04105.
6) New starting compound: 2-Oxobutanoate => (S)-2-Aceto-2-hydroxybutanoate. Pyruvate + 2-Oxobutanoate <=> (S)-2-Aceto-2-hydroxybutanoate + CO2 (R08648, EC 2.2.1.6). Catalysed by acetolactate synthase I/II/III large subunit: T303_00300; acetolactate synthase I/III small subunit: T303_00295.
7) (S)-2-Aceto-2-hydroxybutanoate <=> (R)-3-Hydroxy-3-methyl-2-oxopentanoate (R05069, EC 1.1.1.86). Catalysed by ketol-acid reductoisomerase: T303_00290.
8) (R)-3-Hydroxy-3-methyl-2-oxopentanoate => (R)-2,3-Dihydroxy-3-methylpentanoate. (R)-2,3-Dihydroxy-3-methylpentanoate + NADP+ <=> (R)-3-Hydroxy-3-methyl-2-oxopentanoate + NADPH + H+ (R05068, EC 1.1.1.86). Catalysed by ketol-acid reductoisomerase: T303_00290.
9) (R)-2,3-Dihydroxy-3-methylpentanoate => (S)-3-Methyl-2-oxopentanoic acid. (R)-2,3-Dihydroxy-3-methylpentanoate <=> (S)-3-Methyl-2-oxopentanoic acid + H2O (R05070, EC 4.2.1.9). Catalysed by dihydroxy-acid dehydratase: T303_08845.
10) (S)-3-Methyl-2-oxopentanoic acid <=> L-Isoleucine. L-Isoleucine + 2-Oxoglutarate <=> (S)-3-Methyl-2-oxopentanoic acid + L-Glutamate (R02199, EC 2.6.1.42). Catalysed by branched-chain amino acid aminotransferase: T303_04105.

[Reaction sequence 2]
1) Oxaloacetate + Acetyl-CoA => Citrate. Citrate + CoA <=> Acetyl-CoA + H2O + Oxaloacetate (R00351, EC 2.3.3.5). Catalysed by 2-methylcitrate synthase: T303_07280.
2) Citrate => Isocitrate. Citrate <=> cis-Aconitate + H2O (R01325, EC 4.2.1.3). Catalysed by aconitate hydratase A / 2-methylisocitrate dehydratase: T303_07285. Then: Isocitrate <=> cis-Aconitate + H2O (R01900, EC 4.2.1.3). Catalysed by aconitate hydratase A / 2-methylisocitrate dehydratase: T303_07285. Alternatively: Citrate <=> Isocitrate (R01324, EC 4.2.1.3). Catalysed by aconitate hydratase A / 2-methylisocitrate dehydratase: T303_07285.
3) Isocitrate => 2-Oxoglutarate. Isocitrate + NADP+ <=> Oxalosuccinate + NADPH + H+ (R01899, EC 1.1.1.42). Catalysed by isocitrate dehydrogenase: T303_07275. Then: Oxalosuccinate <=> 2-Oxoglutarate + CO2 (R00268, EC 1.1.1.42). Catalysed by isocitrate dehydrogenase: T303_07275. Alternatively: Isocitrate + NADP+ <=> 2-Oxoglutarate + CO2 + NADPH + H+ (R00267, EC 1.1.1.42). Catalysed by isocitrate dehydrogenase: T303_07275.

[Reaction sequence 3]
1) L-Glutamate => N-Acetyl-L-glutamate. Acetyl-CoA + L-Glutamate <=> CoA + N-Acetyl-L-glutamate (R00259, EC 2.3.1.1). Catalysed by glutamate N-acetyltransferase / amino-acid N-acetyltransferase: T303_03430.
2) N-Acetyl-L-glutamate => N-Acetyl-L-glutamate 5-phosphate. ATP + N-Acetyl-L-glutamate <=> ADP + N-Acetyl-L-glutamate 5-phosphate (R02649, EC 2.7.2.8). Catalysed by acetylglutamate kinase: T303_03435.
3) N-Acetyl-L-glutamate 5-phosphate => N-Acetyl-L-glutamate 5-semialdehyde. N-Acetyl-L-glutamate 5-semialdehyde + Orthophosphate + NADP+ <=> N-Acetyl-L-glutamate 5-phosphate + NADPH + H+ (R03443, EC 1.2.1.38). Catalysed by N-acetyl-gamma-glutamyl-phosphate reductase: T303_03425.
4) N-Acetyl-L-glutamate 5-semialdehyde => N-Acetylornithine. N-Acetylornithine + 2-Oxoglutarate <=> N-Acetyl-L-glutamate 5-semialdehyde + L-Glutamate (R02283, EC 2.6.1.11). Catalysed by acetylornithine/N-succinyldiaminopimelate aminotransferase: argD (T303_03440).
5) N-Acetylornithine => L-Ornithine. N-Acetylornithine + L-Glutamate <=> L-Ornithine + N-Acetyl-L-glutamate (R02282, EC 2.3.1.35). Catalysed by glutamate N-acetyltransferase / amino-acid N-acetyltransferase: T303_03430.

[Reaction sequence 4]
1) 3-Methyl-2-oxobutanoic acid + Acetyl-CoA => alpha-Isopropylmalate. alpha-Isopropylmalate + CoA <=> Acetyl-CoA + 3-Methyl-2-oxobutanoic acid + H2O (R01213, EC 2.3.3.13). Catalysed by 2-isopropylmalate synthase: T303_06880.
2) alpha-Isopropylmalate => (2R,3S)-3-Isopropylmalate. alpha-Isopropylmalate <=> 2-Isopropylmaleate + H2O (R03968, EC 4.2.1.33). Catalysed by 3-isopropylmalate/(R)-2-methylmalate dehydratase large subunit: T303_06865; 3-isopropylmalate/(R)-2-methylmalate dehydratase small subunit: T303_06860. Then: (2R,3S)-3-Isopropylmalate <=> 2-Isopropylmaleate + H2O (R04001, EC 4.2.1.33). Catalysed by 3-isopropylmalate/(R)-2-methylmalate dehydratase large subunit: T303_06865; 3-isopropylmalate/(R)-2-methylmalate dehydratase small subunit: T303_06860.
3) (2R,3S)-3-Isopropylmalate => 4-Methyl-2-oxopentanoate. (2R,3S)-3-Isopropylmalate + NAD+ <=> (2S)-2-Isopropyl-3-oxosuccinate + NADH + H+ (R04426, EC 1.1.1.85). Catalysed by 3-isopropylmalate dehydrogenase: T303_06875. Then: 4-Methyl-2-oxopentanoate + CO2 <=> (2S)-2-Isopropyl-3-oxosuccinate (R01652). Non-enzymatic.

[Reaction sequence 5 (genes listed for only part of it)]
1) Pyruvate => (R)-2-Methylmalate. Reaction R07399.
2) (R)-2-Methylmalate => 2-Methylmaleate. (R)-2-Methylmalate <=> 2-Methylmaleate + H2O (R03896, EC 4.2.1.35). Catalysed by 3-isopropylmalate/(R)-2-methylmalate dehydratase large subunit: T303_06865; 3-isopropylmalate/(R)-2-methylmalate dehydratase small subunit: T303_06860.
3) 2-Methylmaleate => D-erythro-3-Methylmalate. 2-Methylmaleate + H2O <=> D-erythro-3-Methylmalate (R03898, EC 4.2.1.35). Catalysed by 3-isopropylmalate/(R)-2-methylmalate dehydratase large subunit: T303_06865; 3-isopropylmalate/(R)-2-methylmalate dehydratase small subunit: T303_06860.
4) D-erythro-3-Methylmalate => 2-Oxobutanoate. 2-Oxobutanoate + CO2 + NADH + H+ <=> D-erythro-3-Methylmalate + NAD+ (R00994, EC 1.1.1.85). Catalysed by 3-isopropylmalate dehydrogenase: T303_06875.

[Further reactions]
* L-Aspartate => 4-Phospho-L-aspartate. ATP + L-Aspartate <=> ADP + 4-Phospho-L-aspartate (R00480, EC 2.7.2.4). Catalysed by aspartate kinase: T303_03055.
* 4-Phospho-L-aspartate => L-Aspartate 4-semialdehyde. L-Aspartate 4-semialdehyde + Orthophosphate + NADP+ <=> 4-Phospho-L-aspartate + NADPH + H+ (R02291, EC 1.2.1.11). Catalysed by aspartate-semialdehyde dehydrogenase: T303_07430.
* 2-Oxoglutarate <=> L-Glutamate. L-Alanine + 2-Oxoglutarate <=> Pyruvate + L-Glutamate (R00258, EC 2.6.1.2). Catalysed by alanine-synthesizing transaminase: T303_09010.
* 2-Oxoglutarate => Succinyl-CoA. 2-Oxoglutarate + CoA + NAD+ <=> Succinyl-CoA + CO2 + NADH + H+ (R08549, EC 1.2.1.105). Catalysed by dihydrolipoyl dehydrogenase: T303_06180.
* 2-Oxoadipate => Glutaryl-CoA. 2-Oxoadipate + CoA + NAD+ <=> Glutaryl-CoA + CO2 + NADH + H+ (R01933, EC 1.2.1.-). Catalysed by dihydrolipoyl dehydrogenase: T303_06180.
* Pyruvate => Acetyl-CoA. Pyruvate + CoA + NAD+ <=> Acetyl-CoA + CO2 + NADH + H+ (R00209, EC 1.2.1.104). Catalysed by pyruvate dehydrogenase E1 component subunit alpha: T303_06195; pyruvate dehydrogenase E1 component subunit beta: T303_06190; dihydrolipoyl dehydrogenase: T303_06180; pyruvate dehydrogenase E2 component (dihydrolipoyllysine-residue acetyltransferase): T303_06185.
* (S)-2-Acetolactate => (R)-Acetoin. (S)-2-Acetolactate <=> (R)-Acetoin + CO2 (R02948, EC 4.1.1.5). Catalysed by acetolactate decarboxylase: T303_05725.
* 3-Methyl-2-oxobutanoic acid => 2-Methylpropanoyl-CoA. 3-Methyl-2-oxobutanoic acid + CoA + NAD+ <=> 2-Methylpropanoyl-CoA + CO2 + NADH + H+ (R01210, EC 1.2.1.25). Catalysed by dihydrolipoyl dehydrogenase: T303_06180.
* 2-Oxobutanoate <=> (S)-2-Aminobutanoate. (S)-2-Aminobutanoate + 2-Oxoglutarate <=> 2-Oxobutanoate + L-Glutamate (R10991, EC 2.6.1.42). Catalysed by branched-chain amino acid aminotransferase: T303_04105.
* (S)-3-Methyl-2-oxopentanoic acid => (S)-2-Methylbutanoyl-CoA. (S)-3-Methyl-2-oxopentanoic acid + CoA + NAD+ <=> (S)-2-Methylbutanoyl-CoA + CO2 + NADH + H+ (R03171, EC 1.2.1.25). Catalysed by dihydrolipoyl dehydrogenase: T303_06180.
* alpha-Isopropylmalate => (2R,3S)-3-Isopropylmalate. (2R,3S)-3-Isopropylmalate <=> alpha-Isopropylmalate (R10170, EC 4.2.1.33). Catalysed by 3-isopropylmalate/(R)-2-methylmalate dehydratase large subunit: T303_06865; 3-isopropylmalate/(R)-2-methylmalate dehydratase small subunit: T303_06860.
* (2R,3S)-3-Isopropylmalate => 4-Methyl-2-oxopentanoate. (2R,3S)-3-Isopropylmalate + NAD+ <=> 4-Methyl-2-oxopentanoate + CO2 + NADH + H+ (R10052, EC 1.1.1.85). Catalysed by 3-isopropylmalate dehydrogenase: T303_06875.
* 4-Methyl-2-oxopentanoate <=> L-Leucine. L-Leucine + 2-Oxoglutarate <=> 4-Methyl-2-oxopentanoate + L-Glutamate (R01090, EC 2.6.1.42). Catalysed by branched-chain amino acid aminotransferase: T303_04105.
* 4-Methyl-2-oxopentanoate => 3-Methylbutanoyl-CoA. 4-Methyl-2-oxopentanoate + CoA + NAD+ <=> 3-Methylbutanoyl-CoA + CO2 + NADH + H+ (R01651, EC 1.2.1.25). Catalysed by dihydrolipoyl dehydrogenase: T303_06180.
* 2-(2'-Methylthio)ethylmalic acid <=> 3-(2'-Methylthio)ethylmalic acid (R08620, EC 4.2.1.170). Catalysed by 3-isopropylmalate/(R)-2-methylmalate dehydratase large subunit: T303_06865.
* Links 2-Oxo-5-methylthiopentanoic acid and Homomethionine. 2-Oxo-5-methylthiopentanoic acid + L-Amino acid <=> Homomethionine + 2-Oxo acid (R08622, EC 2.6.1.-). Catalysed by branched-chain amino acid aminotransferase: T303_04105.
* 2-(3'-Methylthio)propylmalic acid <=> 3-(3'-Methylthio)propylmalic acid (R08624, EC 4.2.1.170). Catalysed by 3-isopropylmalate/(R)-2-methylmalate dehydratase large subunit: T303_06865.
* Links 2-Oxo-6-methylthiohexanoic acid and Dihomomethionine. 2-Oxo-6-methylthiohexanoic acid + L-Amino acid <=> Dihomomethionine + 2-Oxo acid (R08626, EC 2.6.1.-). Catalysed by branched-chain amino acid aminotransferase: T303_04105.
* 2-(4'-Methylthio)butylmalic acid <=> 3-(4'-Methylthio)butylmalic acid (R08628, EC 4.2.1.170). Catalysed by 3-isopropylmalate/(R)-2-methylmalate dehydratase large subunit: T303_06865.
* 2-(5'-Methylthio)pentylmalic acid <=> 3-(5'-Methylthio)pentylmalic acid (R08634, EC 4.2.1.170). Catalysed by 3-isopropylmalate/(R)-2-methylmalate dehydratase large subunit: T303_06865.
* 2-(6'-Methylthio)hexylmalic acid <=> 3-(6'-Methylthio)hexylmalic acid (R08641, EC 4.2.1.170). Catalysed by 3-isopropylmalate/(R)-2-methylmalate dehydratase large subunit: T303_06865.
* 2-(7'-Methylthio)heptylmalic acid <=> 3-(7'-Methylthio)heptylmalic acid (R08645, EC 4.2.1.170). Catalysed by 3-isopropylmalate/(R)-2-methylmalate dehydratase large subunit: T303_06865.

Name of this pathway: 2-Oxocarboxylic acid metabolism - Streptococcus thermophilus ASCC 1275
KEGG pathway sthe01210
Class: Pathway map

[Modules complete in this genome]
* Valine/isoleucine biosynthesis, pyruvate => valine / 2-oxobutanoate => isoleucine (M00019)
* Ornithine biosynthesis, glutamate => ornithine (M00028)
* Citrate cycle, first carbon oxidation, oxaloacetate => 2-oxoglutarate (M00010)
* Leucine biosynthesis, 2-oxoisovalerate => 2-oxoisocaproate (M00432)
* Pyruvate oxidation, pyruvate => acetyl-CoA (M00307)
